Transport, Inner Membrane in an organism or community that the file does not name (part 2 of 2)
Subsystem of SRR9274656.asm1 (Gibbons-Lab/2021_microbiome_course_data), a genome-scale metabolic model of an organism or community that the file does not name. It holds 205 reactions and 73 genes.
The model file names no subsystems; reactions are grouped by the subsystem or pathway that their identifiers have in BiGG, VMH, KEGG or MetaCyc, so a group may be only a fragment of its pathway.

reaction | equation | compartment | EC | gene rule | PMID
Phosphatidate transport via ABC system (n-C16:0, periplasm) | ATP [cytosol] + H2O [cytosol] + 1,2-dihexadecanoyl-sn-glycerol 3-phosphate [cytosol] -> ADP [cytosol] + H+ [cytosol] + 1,2-dihexadecanoyl-sn-glycerol 3-phosphate [periplasm] + Phosphate [cytosol] | several | - | k141_13_99 | -
Phosphatidate transport via ABC system (n-C16:1, periplasm) | ATP [cytosol] + H2O [cytosol] + 1,2-dihexadec-9-enoyl-sn-glycerol 3-phosphate [cytosol] -> ADP [cytosol] + H+ [cytosol] + 1,2-dihexadec-9-enoyl-sn-glycerol 3-phosphate [periplasm] + Phosphate [cytosol] | several | - | k141_13_99 | -
Phosphatidate transport via ABC system (n-C18:0, periplasm) | ATP [cytosol] + H2O [cytosol] + 1,2-dioctadecanoyl-sn-glycerol 3-phosphate [cytosol] -> ADP [cytosol] + H+ [cytosol] + 1,2-dioctadecanoyl-sn-glycerol 3-phosphate [periplasm] + Phosphate [cytosol] | several | - | k141_13_99 | -
Phosphatidate transport via ABC system (n-C18:1, periplasm) | ATP [cytosol] + H2O [cytosol] + 1,2-dioctadec-11-enoyl-sn-glycerol 3-phosphate [cytosol] -> ADP [cytosol] + H+ [cytosol] + 1,2-dioctadec-11-enoyl-sn-glycerol 3-phosphate [periplasm] + Phosphate [cytosol] | several | - | k141_13_99 | -
Phosphatidylethanolamine transport via ABC system (n-C12:0, periplasm) | ATP [cytosol] + H2O [cytosol] + Phosphatidylethanolamine (didodecanoyl, n-C12:0) [cytosol] -> ADP [cytosol] + H+ [cytosol] + Phosphatidylethanolamine (didodecanoyl, n-C12:0) [periplasm] + Phosphate [cytosol] | several | - | k141_13_99 | -
Phosphatidylethanolamine transport via ABC system (n-C14:0, periplasm) | ATP [cytosol] + H2O [cytosol] + Phosphatidylethanolamine (ditetradecanoyl, n-C14:0) [cytosol] -> ADP [cytosol] + H+ [cytosol] + Phosphatidylethanolamine (ditetradecanoyl, n-C14:0) [periplasm] + Phosphate [cytosol] | several | - | k141_13_99 | -
Phosphatidylethanolamine transport via ABC system (n-C14:1, periplasm) | ATP [cytosol] + H2O [cytosol] + Phosphatidylethanolamine (ditetradec-7-enoyl, n-C14:1) [cytosol] -> ADP [cytosol] + H+ [cytosol] + Phosphatidylethanolamine (ditetradec-7-enoyl, n-C14:1) [periplasm] + Phosphate [cytosol] | several | - | k141_13_99 | -
Phosphatidylethanolamine transport via ABC system (n-C16:0, periplasm) | ATP [cytosol] + H2O [cytosol] + Phosphatidylethanolamine (dihexadecanoyl, n-C16:0) [cytosol] -> ADP [cytosol] + H+ [cytosol] + Phosphatidylethanolamine (dihexadecanoyl, n-C16:0) [periplasm] + Phosphate [cytosol] | several | - | k141_13_99 | -
Phosphatidylethanolamine transport via ABC system (n-C16:1, periplasm) | ATP [cytosol] + H2O [cytosol] + Phosphatidylethanolamine (dihexadec-9enoyl, n-C16:1) [cytosol] -> ADP [cytosol] + H+ [cytosol] + Phosphatidylethanolamine (dihexadec-9enoyl, n-C16:1) [periplasm] + Phosphate [cytosol] | several | - | k141_13_99 | -
Phosphatidylethanolamine transport via ABC system (n-C18:0, periplasm) | ATP [cytosol] + H2O [cytosol] + Phosphatidylethanolamine (dioctadecanoyl, n-C18:0) [cytosol] -> ADP [cytosol] + H+ [cytosol] + Phosphatidylethanolamine (dioctadecanoyl, n-C18:0) [periplasm] + Phosphate [cytosol] | several | - | k141_13_99 | -
Phosphatidylethanolamine transport via ABC system (n-C18:1, periplasm) | ATP [cytosol] + H2O [cytosol] + Phosphatidylethanolamine (dioctadec-11-enoyl, n-C18:1) [cytosol] -> ADP [cytosol] + H+ [cytosol] + Phosphatidylethanolamine (dioctadec-11-enoyl, n-C18:1) [periplasm] + Phosphate [cytosol] | several | - | k141_13_99 | -
Phosphatidylglycerol transport via ABC system (n-C12:0, periplasm) | ATP [cytosol] + H2O [cytosol] + Phosphatidylglycerol (didodecanoyl, n-C12:0) [cytosol] -> ADP [cytosol] + H+ [cytosol] + Phosphatidylglycerol (didodecanoyl, n-C12:0) [periplasm] + Phosphate [cytosol] | several | - | k141_13_99 | -
Phosphatidylglycerol transport via ABC system (n-C14:0, periplasm) | ATP [cytosol] + H2O [cytosol] + Phosphatidylglycerol (ditetradecanoyl, n-C14:0) [cytosol] -> ADP [cytosol] + H+ [cytosol] + Phosphatidylglycerol (ditetradecanoyl, n-C14:0) [periplasm] + Phosphate [cytosol] | several | - | k141_13_99 | -
Phosphatidylglycerol transport via ABC system (n-C14:1, periplasm) | ATP [cytosol] + H2O [cytosol] + Phosphatidylglycerol (ditetradec-7-enoyl, n-C14:1) [cytosol] -> ADP [cytosol] + H+ [cytosol] + Phosphatidylglycerol (ditetradec-7-enoyl, n-C14:1) [periplasm] + Phosphate [cytosol] | several | - | k141_13_99 | -
Phosphatidylglycerol transport via ABC system (n-C16:0, periplasm) | ATP [cytosol] + H2O [cytosol] + Phosphatidylglycerol (dihexadecanoyl, n-C16:0) [cytosol] -> ADP [cytosol] + H+ [cytosol] + Phosphatidylglycerol (dihexadecanoyl, n-C16:0) [periplasm] + Phosphate [cytosol] | several | - | k141_13_99 | -
Phosphatidylglycerol transport via ABC system (n-C16:1, periplasm) | ATP [cytosol] + H2O [cytosol] + Phosphatidylglycerol (dihexadec-9-enoyl, n-C16:1) [cytosol] -> ADP [cytosol] + H+ [cytosol] + Phosphatidylglycerol (dihexadec-9-enoyl, n-C16:1) [periplasm] + Phosphate [cytosol] | several | - | k141_13_99 | -
Phosphatidylglycerol transport via ABC system (n-C18:0, periplasm) | ATP [cytosol] + H2O [cytosol] + Phosphatidylglycerol (dioctadecanoyl, n-C18:0) [cytosol] -> ADP [cytosol] + H+ [cytosol] + Phosphatidylglycerol (dioctadecanoyl, n-C18:0) [periplasm] + Phosphate [cytosol] | several | - | k141_13_99 | -
Phosphatidylglycerol transport via ABC system (n-C18:1, periplasm) | ATP [cytosol] + H2O [cytosol] + Phosphatidylglycerol (dioctadec-11-enoyl, n-C18:1) [cytosol] -> ADP [cytosol] + H+ [cytosol] + Phosphatidylglycerol (dioctadec-11-enoyl, n-C18:1) [periplasm] + Phosphate [cytosol] | several | - | k141_13_99 | -
Phosphatidylglycerophosphate transport via ABC system (n-C12:0, periplasm) | ATP [cytosol] + H2O [cytosol] + Phosphatidylglycerophosphate (didodecanoyl, n-C12:0) [cytosol] -> ADP [cytosol] + H+ [cytosol] + Phosphatidylglycerophosphate (didodecanoyl, n-C12:0) [periplasm] + Phosphate [cytosol] | several | - | k141_13_99 | -
Phosphatidylglycerophosphate transport via ABC system (n-C14:0, periplasm) | ATP [cytosol] + H2O [cytosol] + Phosphatidylglycerophosphate (ditetradecanoyl, n-C14:0) [cytosol] -> ADP [cytosol] + H+ [cytosol] + Phosphatidylglycerophosphate (ditetradecanoyl, n-C14:0) [periplasm] + Phosphate [cytosol] | several | - | k141_13_99 | -
Phosphatidylglycerophosphate transport via ABC system (n-C14:1, periplasm) | ATP [cytosol] + H2O [cytosol] + Phosphatidylglycerophosphate (ditetradec-7-enoyl, n-C14:1) [cytosol] -> ADP [cytosol] + H+ [cytosol] + Phosphatidylglycerophosphate (ditetradec-7-enoyl, n-C14:1) [periplasm] + Phosphate [cytosol] | several | - | k141_13_99 | -
Phosphatidylglycerophosphate transport via ABC system (n-C16:0, periplasm) | ATP [cytosol] + H2O [cytosol] + Phosphatidylglycerophosphate (dihexadecanoyl, n-C16:0) [cytosol] -> ADP [cytosol] + H+ [cytosol] + Phosphatidylglycerophosphate (dihexadecanoyl, n-C16:0) [periplasm] + Phosphate [cytosol] | several | - | k141_13_99 | -
Phosphatidylglycerophosphate transport via ABC system (n-C16:1, periplasm) | ATP [cytosol] + H2O [cytosol] + Phosphatidylglycerophosphate (dihexadec-9-enoyl, n-C16:1) [cytosol] -> ADP [cytosol] + H+ [cytosol] + Phosphatidylglycerophosphate (dihexadec-9-enoyl, n-C16:1) [periplasm] + Phosphate [cytosol] | several | - | k141_13_99 | -
Phosphatidylglycerophosphate transport via ABC system (n-C18:0, periplasm) | ATP [cytosol] + H2O [cytosol] + Phosphatidylglycerophosphate (dioctadecanoyl, n-C18:0) [cytosol] -> ADP [cytosol] + H+ [cytosol] + Phosphatidylglycerophosphate (dioctadecanoyl, n-C18:0) [periplasm] + Phosphate [cytosol] | several | - | k141_13_99 | -
Phosphatidylglycerophosphate transport via ABC system (n-C18:1, periplasm) | ATP [cytosol] + H2O [cytosol] + Phosphatidylglycerophosphate (dioctadec-11-enoyl, n-C18:1) [cytosol] -> ADP [cytosol] + H+ [cytosol] + Phosphatidylglycerophosphate (dioctadec-11-enoyl, n-C18:1) [periplasm] + Phosphate [cytosol] | several | - | k141_13_99 | -
Phosphate transport in via three Na+ symporter (periplasm) | 3 Sodium [periplasm] + Phosphate [periplasm] -> 3 Sodium [cytosol] + Phosphate [cytosol] | several | - | k141_30_227 | -
Inorganic diphosphatase (one proton translocation) (periplasm) | H2O [cytosol] + Diphosphate [cytosol] -> H+ [periplasm] + 2 Phosphate [cytosol] | several | 3.6.1.1 | k141_13_54 | -
L-Prolinylglycine (Pro-Gly) transport via ABC system (periplasm) | ATP [cytosol] + H2O [cytosol] + L-Prolinylglycine [periplasm] -> ADP [cytosol] + H+ [cytosol] + Phosphate [cytosol] + L-Prolinylglycine [cytosol] | several | - | - | -
L-proline transport via ABC system (periplasm) | ATP [cytosol] + H2O [cytosol] + L-Proline [periplasm] -> ADP [cytosol] + H+ [cytosol] + Phosphate [cytosol] + L-Proline [cytosol] | several | - | k141_10_230 or k141_10_231 or k141_30_527 or (k141_10_230 and k141_10_231 and k141_10_232 and k141_10_233) | -
Putrescine transport via ABC system (periplasm) | ATP [cytosol] + H2O [cytosol] + Putrescine [periplasm] -> ADP [cytosol] + H+ [cytosol] + Phosphate [cytosol] + Putrescine [cytosol] | several | 3.6.3.31 | k141_10_136 or (k141_10_136 and k141_10_138) or (k141_10_138 and k141_10_139) or (k141_10_136 and k141_10_137 and k141_10_138) or (k141_10_136 and k141_10_138 and k141_10_139) or (k141_10_137 and k141_10_138 and k141_13_59) or (k141_10_138 and k141_10_139 and k141_33_89) or (k141_10_136 and k141_10_137 and k141_10_138 and k141_10_139) or (k141_10_137 and k141_10_138 and k141_10_139 and k141_13_59) | -
Putrescine transport in via proton symport | H+ [periplasm] + Putrescine [periplasm] -> H+ [cytosol] + Putrescine [cytosol] | several | - | k141_25_43 | -
P methyltoluene passive diffusion | P-methyltoluene [periplasm] -> P-methyltoluene [cytosol] | several | - | - | -
R 3 Hydroxy acid transport diffusion C50   periplasm | 3 Hydroxypentanoic acid [periplasm] <-> 3 Hydroxypentanoic acid [cytosol] | several | - | - | -
R 3 Hydroxy acid transport diffusion C70   periplasm | 3 hydroxyheptanoic acid [periplasm] <-> 3 hydroxyheptanoic acid [cytosol] | several | - | - | -
R 3 Hydroxyphenyl acid transport diffusion C50   periplasm | 3 Hydroxy 5 phenylpentanoic acic [periplasm] <-> 3 Hydroxy 5 phenylpentanoic acic [cytosol] | several | - | - | -
R 3 Hydroxyphenyl acid transport diffusion C60   periplasm | 3 Hydroxy 6 phenylhexanoic acid [periplasm] <-> 3 Hydroxy 6 phenylhexanoic acid [cytosol] | several | - | - | -
R 3 Hydroxyphenyl acid transport diffusion C70   periplasm | 3 Hydroxy 7 phenylheptanoic acid [periplasm] <-> 3 Hydroxy 7 phenylheptanoic acid [cytosol] | several | - | - | -
R 3 Hydroxyphenyl acid transport diffusion C80   periplasm | 3 Hydroxy 8 phenyloctanoic acid [periplasm] <-> 3 Hydroxy 8 phenyloctanoic acid [cytosol] | several | - | - | -
D-ribose transport via ABC system (periplasm) | ATP [cytosol] + H2O [cytosol] + D-Ribose [periplasm] -> ADP [cytosol] + H+ [cytosol] + Phosphate [cytosol] + D-Ribose [cytosol] | several | 3.6.3.17 | k141_10_113 or k141_13_59 or k141_28_117 | -
L-rhamnose transport via proton symport (periplasm) | H+ [periplasm] + L-Rhamnose [periplasm] -> H+ [cytosol] + L-Rhamnose [cytosol] | several | - | k141_30_515 | -
Salmochelin S4 transport via ABC system periplasm | ATP [cytosol] + H2O [cytosol] + Salmochelin-S4 [cytosol] -> ADP [cytosol] + H+ [cytosol] + Phosphate [cytosol] + Salmochelin-S4 [periplasm] | several | - | k141_13_150 | -
Salmochelin SX facilitated transport periplasm | Salmochelin-SX [periplasm] <-> Salmochelin-SX [cytosol] | several | - | - | -
Sulfite transport via ABC system (periplasm) | ATP [cytosol] + H2O [cytosol] + Sulfite [periplasm] -> ADP [cytosol] + H+ [cytosol] + Phosphate [cytosol] + Sulfite [cytosol] | several | - | k141_34_318 | -
Sulfate transport via sodium symport | Sodium [periplasm] + Sulfate [periplasm] -> Sodium [cytosol] + Sulfate [cytosol] | several | - | k141_20_214 | -
Spermidine transport via ABC system (periplasm) | ATP [cytosol] + H2O [cytosol] + Spermidine [periplasm] -> ADP [cytosol] + H+ [cytosol] + Phosphate [cytosol] + Spermidine [cytosol] | several | 3.6.3.31 | k141_10_136 or (k141_10_136 and k141_10_138) or (k141_10_136 and k141_10_137 and k141_10_138) | -
Sucrose transport via PEP:Pyr  (periplasm) | Phosphoenolpyruvate [cytosol] + Sucrose [periplasm] -> Pyruvate [cytosol] + Sucrose 6-phosphate [cytosol] | several | - | k141_10_30 | -
D-tartrate transport via proton symport (3 H) (periplasm) | 3 H+ [periplasm] + D-tartrate [periplasm] -> 3 H+ [cytosol] + D-tartrate [cytosol] | several | - | k141_35_107 | -
Thymidine transport in via proton symport (periplasm) | H+ [periplasm] + Thymidine [periplasm] -> H+ [cytosol] + Thymidine [cytosol] | several | - | k141_20_206 | -
L-threonine transport via ABC system (periplasm) | ATP [cytosol] + H2O [cytosol] + L-Threonine [periplasm] -> ADP [cytosol] + H+ [cytosol] + Phosphate [cytosol] + L-Threonine [cytosol] | several | - | k141_34_316 or (k141_10_230 and k141_10_231) or (k141_10_231 and k141_34_316) | -
Trinitrotoluene transport via diffusion  periplasm to cytosol  irreversible | 2 4 6 Trinitrotoluene [periplasm] -> 2 4 6 Trinitrotoluene [cytosol] | several | - | - | -
Toluene transport in via proton symport | H+ [periplasm] + Toluene [periplasm] -> H+ [cytosol] + Toluene [cytosol] | several | - | - | -
Trehalose transport via PEP:Pyr PTS (periplasm) | Phosphoenolpyruvate [cytosol] + Trehalose [periplasm] -> Pyruvate [cytosol] + Alpha,alpha'-Trehalose 6-phosphate [cytosol] | several | 2.7.1.69 | k141_10_30 | -
Tetracycline transport | H+ [periplasm] + Tetracycline [periplasm] -> H+ [cytosol] + Tetracycline [cytosol] | several | - | - | -
Urea transport via facilitate diffusion (periplasm) | Urea [periplasm] <-> Urea [cytosol] | several | - | k141_13_194 | -
Uridine transport in via proton symport (periplasm) | H+ [periplasm] + Uridine [periplasm] -> H+ [cytosol] + Uridine [cytosol] | several | - | k141_20_206 | -
L-valine transport via ABC system (periplasm) | ATP [cytosol] + H2O [cytosol] + L-Valine [periplasm] -> ADP [cytosol] + H+ [cytosol] + Phosphate [cytosol] + L-Valine [cytosol] | several | - | k141_30_527 or k141_34_316 or (k141_10_230 and k141_10_231) or (k141_10_231 and k141_34_316) or (k141_10_230 and k141_10_232 and k141_10_233) | -
Xanthosine transport via proton symport (periplasm) | H+ [periplasm] + Xanthosine [periplasm] -> H+ [cytosol] + Xanthosine [cytosol] | several | - | k141_20_206 | -
D-xylose transport via ABC system (periplasm) | ATP [cytosol] + H2O [cytosol] + D-Xylose [periplasm] -> ADP [cytosol] + H+ [cytosol] + Phosphate [cytosol] + D-Xylose [cytosol] | several | - | k141_43_2 or (k141_19_82 and k141_43_2) | -
D-xylose transport in via proton symport (periplasm) | H+ [periplasm] + D-Xylose [periplasm] -> H+ [cytosol] + D-Xylose [cytosol] | several | - | k141_28_289 or k141_30_558 or k141_6_70 | -
4-hydroxybenzoate transport out via antiporter | 4-Hydroxybenzoate [cytosol] + H+ [periplasm] -> 4-Hydroxybenzoate [periplasm] + H+ [cytosol] | several | - | k141_17_84 | -
UHBZ1t LPAREN pp RPAREN | 4-Hydroxybenzoate [periplasm] + H+ [periplasm] -> 4-Hydroxybenzoate [cytosol] + H+ [cytosol] | several | - | - | -
Autoinducer-2 ABC transporter | ATP [cytosol] + H2O [cytosol] + (2R,4S)-2-methyl-2,3,3,4-tetrahydroxytetrahydrofuran [periplasm] -> ADP [cytosol] + H+ [cytosol] + (2R,4S)-2-methyl-2,3,3,4-tetrahydroxytetrahydrofuran [cytosol] + Phosphate [cytosol] | several | - | k141_28_117 | -
Quorum signal AI-2 exporter | (2R,4S)-2-methyl-2,3,3,4-tetrahydroxytetrahydrofuran [cytosol] -> (2R,4S)-2-methyl-2,3,3,4-tetrahydroxytetrahydrofuran [periplasm] | several | - | - | -
Arsenate reversible transport via symport (periplasm) | Arsenate [periplasm] + H+ [periplasm] -> Arsenate [cytosol] + H+ [cytosol] | several | - | k141_10_168 | -
Arsenate transporter via sodium antiport (periplasm) | Arsenate [cytosol] + Sodium [periplasm] -> Arsenate [periplasm] + Sodium [cytosol] | several | - | - | -
Cadmium (Cd+2) transport out via proton antiport (periplasm) | Cadmium [cytosol] + H+ [periplasm] + Potassium [periplasm] -> Cadmium [periplasm] + H+ [cytosol] + Potassium [cytosol] | several | - | k141_34_44 or (k141_17_76 and k141_34_44) | -
Ammonium transport out via K+ antiport (periplasm) | Potassium [cytosol] + Ammonium [periplasm] -> Potassium [periplasm] + Ammonium [cytosol] | several | - | k141_28_71 | -
Cobalt transport out via proton antiporter (periplasm) | Co2+ [cytosol] + H+ [periplasm] + Potassium [periplasm] -> Co2+ [periplasm] + H+ [cytosol] + Potassium [cytosol] | several | - | k141_34_44 or (k141_17_76 and k141_34_44) | -
Iron(II) transport out via antiport (periplasm) | Fe2+ [cytosol] + H+ [periplasm] + Potassium [periplasm] -> Fe2+ [periplasm] + H+ [cytosol] + Potassium [cytosol] | several | - | k141_34_44 or (k141_17_76 and k141_34_44) | -
Iron (II) transport via ABC system (GTP) (periplasm) | Fe2+ [periplasm] + GTP [cytosol] + H2O [cytosol] -> Fe2+ [cytosol] + GDP [cytosol] + H+ [cytosol] + Phosphate [cytosol] | several | - | k141_36_256 | -
H+/K+ gastric/non-gastric P-ATPase and ABC ATPase (periplasm) | ATP [cytosol] + H2O [cytosol] + Potassium [periplasm] -> ADP [cytosol] + H+ [periplasm] + Potassium [cytosol] + Phosphate [cytosol] | several | 3.6.3.10, 3.6.3.12 | k141_30_564 and k141_30_565 and k141_30_566 | -
Nickel transport out via antiport (periplasm) | H+ [periplasm] + Potassium [periplasm] + Nickel [cytosol] -> H+ [cytosol] + Potassium [cytosol] + Nickel [periplasm] | several | - | k141_34_44 or (k141_17_76 and k141_34_44) | -
Zinc transport out via antiport (periplasm) | H+ [periplasm] + Potassium [periplasm] + Zinc [cytosol] -> H+ [cytosol] + Potassium [cytosol] + Zinc [periplasm] | several | - | k141_34_44 or (k141_17_76 and k141_34_44) | -
D-carnitine transport via ABC system (periplasm) | ATP [cytosol] + D-Carnitine [periplasm] + H2O [cytosol] -> ADP [cytosol] + D-Carnitine [cytosol] + H+ [cytosol] + Phosphate [cytosol] | several | - | k141_10_230 | -
L-carnitine/D-carnitine antiporter (periplasm) | D-Carnitine [cytosol] + L-Carnitine [periplasm] -> D-Carnitine [periplasm] + L-Carnitine [cytosol] | several | - | - | -
Chromate transport via ABC system (periplasm) | ATP [cytosol] + Chromate [periplasm] + H2O [cytosol] -> ADP [cytosol] + Chromate [cytosol] + H+ [cytosol] + Phosphate [cytosol] | several | - | k141_34_318 | -
Chromate transport out via proton antiport (cytoplasm to periplasm) | Chromate [cytosol] + H+ [periplasm] -> Chromate [periplasm] + H+ [cytosol] | several | - | k141_19_139 or (k141_19_139 and k141_28_666) | -
L-cysteine export via ABC system (cytoplasm to periplasm) | ATP [cytosol] + L-Cysteine [cytosol] + H2O [cytosol] -> ADP [cytosol] + L-Cysteine [periplasm] + H+ [cytosol] + Phosphate [cytosol] | several | 3.6.3.21 | k141_35_93 or (k141_13_99 and k141_35_93) or (k141_35_111 and k141_35_93) | -
L-cysteine uptake via ABC system (periplasm) | ATP [cytosol] + L-Cysteine [periplasm] + H2O [cytosol] -> ADP [cytosol] + L-Cysteine [cytosol] + H+ [cytosol] + Phosphate [cytosol] | several | 3.6.3.21 | k141_34_318 | -
D-arabinose transport via proton symport (periplasm) | D Arabinose [periplasm] + H+ [periplasm] -> D Arabinose [cytosol] + H+ [cytosol] | several | - | k141_6_101 | -
D-arabinose transport via proton antiport (periplasm) | D Arabinose [cytosol] + H+ [periplasm] -> D Arabinose [periplasm] + H+ [cytosol] | several | - | - | -
Glycine betaine transport via ABC system (periplasm) | ATP [cytosol] + Glycine betaine [periplasm] + H2O [cytosol] -> ADP [cytosol] + Glycine betaine [cytosol] + H+ [cytosol] + Phosphate [cytosol] | several | - | k141_10_230 | -
Glycine betaine transport via proton antiport (periplasm) | Glycine betaine [cytosol] + H+ [periplasm] -> Glycine betaine [periplasm] + H+ [cytosol] | several | - | - | -
Glycine transport in via sodium symport (periplasm) | Glycine [periplasm] + Sodium [periplasm] -> Glycine [cytosol] + Sodium [cytosol] | several | - | k141_19_48 | -
Glycine transport via facillitated diffusion | Glycine [cytosol] <-> Glycine [periplasm] | several | - | k141_13_194 | -
Guanosine transport in via proton symport (periplasm) | Guanosine [periplasm] + H+ [periplasm] -> Guanosine [cytosol] + H+ [cytosol] | several | - | k141_20_206 | -
Guanosine transport out via proton antiport (periplasm) | Guanosine [cytosol] + H+ [periplasm] -> Guanosine [periplasm] + H+ [cytosol] | several | - | k141_41_10 | -
Inosine transport in via proton symport (periplasm) | H+ [periplasm] + Inosine [periplasm] -> H+ [cytosol] + Inosine [cytosol] | several | - | k141_20_206 | -
Inosine transport out via proton antiport (perisplasm) | H+ [periplasm] + Inosine [cytosol] -> H+ [cytosol] + Inosine [periplasm] | several | - | k141_41_10 | -
L-lysine transport via ABC system (periplasm) | ATP [cytosol] + H2O [cytosol] + L-Lysine [periplasm] -> ADP [cytosol] + H+ [cytosol] + L-Lysine [cytosol] + Phosphate [cytosol] | several | 3.6.3.21 | k141_13_59 or k141_28_224 or k141_2_10 or k141_30_527 | -
L-lysine transport out via proton antiport (cytoplasm to periplasm) | H+ [periplasm] + L-Lysine [cytosol] -> H+ [cytosol] + L-Lysine [periplasm] | several | - | k141_30_262 | -
Manganese transport in via permease (no H+) | Manganese [cytosol] -> Manganese [periplasm] | several | - | k141_41_46 | -
Manganese (Mn+2) transport in via proton symport (periplasm) | H+ [periplasm] + Manganese [periplasm] -> H+ [cytosol] + Manganese [cytosol] | several | - | k141_10_69 or k141_30_63 | -
Protoheme transport via ABC system  periplasm to cytosol | ATP [cytosol] + H2O [cytosol] + Protoheme [periplasm] -> ADP [cytosol] + H+ [cytosol] + Protoheme [cytosol] + Phosphate [cytosol] | several | - | k141_10_133 | -
Protoheme transport via ABC system (periplasm) | ATP [cytosol] + H2O [cytosol] + Protoheme [cytosol] -> ADP [cytosol] + H+ [cytosol] + Protoheme [periplasm] + Phosphate [cytosol] | several | 3.6.3.41 | k141_19_82 or k141_33_89 | -